A KEGG organism pathway
Organism: Ligilactobacillus salivarius JCM1046 (Prokaryotes > Bacteria > Bacilli > Ligilactobacillus)
Projected from a reference pathway through KEGG orthologs, so not all of it need apply to this organism.

[Genes]
rpoA (LSJ_1453c): DNA-directed RNA polymerase alpha chain [K03040; EC 2.7.7.6]
rpoB (LSJ_0241): DNA-directed RNA polymerase beta chain [K03043; EC 2.7.7.6]
rpoC (LSJ_0242): DNA-directed RNA polymerase beta' chain [K03046; EC 2.7.7.6]
rpoE (LSJ_0325): DNA-directed RNA polymerase delta chain [K03048]
LSJ_0658: DNA-directed RNA polymerase omega chain [K03060; EC 2.7.7.6]

Name of this pathway: RNA polymerase - Ligilactobacillus salivarius JCM1046
KEGG pathway lsj03020
Class: Genetic Information Processing > Transcription
